One subsystem of SRR22360817_bin.3 (ParkinsonLab/Chicken_microbiome), a genome-scale metabolic model of an organism or community that the file does not name: 28 reactions and 3 genes.
The model file names no subsystems; reactions are grouped by the subsystem or pathway that their identifiers have in BiGG, VMH, KEGG or MetaCyc, so a group may be only a fragment of its pathway.

- H+ + NADH + But-2-enoyl-[acyl-carrier protein] => NAD + Butyryl-ACP in the cytosol. Butyryl-[acyl-carrier protein]:malonyl-CoA C-acyltransferase(decarboxylating, oxoacyl- and enoyl-reducing) (EC 1.3.1.9), encoded by k141_205133_522_1286.
- H+ + NADH + (2E)-Tetradecenoyl-[acp] => NAD + Myristoyl-ACP in the cytosol. Tetradecanoyl-[acyl-carrier protein]:malonyl-CoA C-acyltransferase(decarboxylating, oxoacyl- and enoyl-reducing) (EC 1.3.1.9), encoded by k141_205133_522_1286.
- H+ + NADH + (2E)-Dodecenoyl-[acp] => NAD + Dodecanoyl-ACP in the cytosol. Dodecanoyl-[acyl-carrier protein]:malonyl-CoA C-acyltransferase(decarboxylating, oxoacyl- and enoyl-reducing) (EC 1.3.1.9), encoded by k141_205133_522_1286.
- H2O + Dodecanoyl-ACP => H+ + ACP + ddca in the cytosol. Dodecanoyl-[acyl-carrier-protein] hydrolase (EC 3.1.2.21), encoded by k141_2236_2363_219.
- H+ + NADH + (2E)-Octenoyl-[acp] => NAD + Octanoyl-ACP in the cytosol. Octanoyl-[acyl-carrier protein]:malonyl-CoA C-acyltransferase(decarboxylating, oxoacyl- and enoyl-reducing) (EC 1.3.1.9), encoded by k141_205133_522_1286.
- H+ + NADH + (2E)-Hexenoyl-[acp] => NAD + Hexanoyl-ACP in the cytosol. Hexanoyl-[acyl-carrier protein]:malonyl-CoA C-acyltransferase(decarboxylating, oxoacyl- and enoyl-reducing) (EC 1.3.1.9), encoded by k141_205133_522_1286.
- H+ + NADH + (2E)-Decenoyl-[acp] => NAD + Decanoyl-ACP in the cytosol. Decanoyl-[acyl-carrier protein]:malonyl-CoA C-acyltransferase(decarboxylating, oxoacyl- and enoyl-reducing) (EC 1.3.1.9), encoded by k141_205133_522_1286.
- H+ + NADH + (2E)-Hexadecenoyl-[acp] => NAD + hexadecanoyl-acp in the cytosol. Hexadecanoyl-[acyl-carrier protein]:malonyl-CoA C-acyltransferase(decarboxylating, oxoacyl- and enoyl-reducing) (EC 1.3.1.9), encoded by k141_205133_522_1286.
- H+ + NADPH + (2E)-Tetradecenoyl-[acp] => NADP + Myristoyl-ACP in the cytosol. Tetradecanoyl-[acyl-carrier protein]:malonyl-CoA C-acyltransferase(decarboxylating, oxoacyl- and enoyl-reducing and thioester-hydrolysing) (EC 1.3.1.39, 1.3.1.10), encoded by k141_205133_525_1280.
- H+ + NADPH + (2E)-Octenoyl-[acp] => NADP + Octanoyl-ACP in the cytosol. Octanoyl-[acyl-carrier protein]:malonyl-CoA C-acyltransferase(decarboxylating, oxoacyl- and enoyl-reducing and thioester-hydrolysing) (EC 1.3.1.39, 1.3.1.10), encoded by k141_205133_525_1280.
- H+ + NADPH + But-2-enoyl-[acyl-carrier protein] => NADP + Butyryl-ACP in the cytosol. Butyryl-[acyl-carrier protein]:malonyl-CoA C-acyltransferase(decarboxylating, oxoacyl- and enoyl-reducing and thioester-hydrolysing) (EC 1.3.1.39, 1.3.1.10), encoded by k141_205133_525_1280.
- H+ + NADPH + (2E)-Hexadecenoyl-[acp] => NADP + hexadecanoyl-acp in the cytosol. Hexadecanoyl-[acyl-carrier protein:malonyl-CoA C-acyltransferase(decarboxylating, oxoacyl- and enoyl-reducing and thioester-hydrolysing) (EC 1.3.1.39, 1.3.1.10), encoded by k141_205133_525_1280.
- H+ + NADPH + (2E)-Dodecenoyl-[acp] => NADP + Dodecanoyl-ACP in the cytosol. Dodecanoyl-[acyl-carrier protein]: malonyl-CoA C-acyltransferase(decarboxylating, oxoacyl- and enoyl-reducing and thioester-hydrolysing) (EC 1.3.1.39, 1.3.1.10), encoded by k141_205133_525_1280.
- H+ + NADPH + (2E)-Decenoyl-[acp] => NADP + Decanoyl-ACP in the cytosol. Decanoyl-[acyl-carrier protein]:malonyl-CoA C-acyltransferase(decarboxylating, oxoacyl- and enoyl-reducing and thioester-hydrolysing) (EC 1.3.1.39, 1.3.1.10), encoded by k141_205133_525_1280.
- H+ + NADPH + (2E)-Hexenoyl-[acp] => NADP + Hexanoyl-ACP in the cytosol. Hexanoyl-[acyl-carrier protein]:oxoacyl- and enoyl-reducing and thioester-hydrolysing) (EC 1.3.1.39, 1.3.1.10), encoded by k141_205133_525_1280.
- H+ + NADH + trans-2,3-Dehydroacyl-[acyl-carrier protein] => NAD + Acyl-[acyl-carrier protein] in the cytosol. acyl-[acyl-carrier-protein]:NAD+ oxidoreductase (EC 1.3.1.9), encoded by k141_205133_522_1286.
- H+ + NADPH + trans-2,3-Dehydroacyl-[acyl-carrier protein] => NADP + Acyl-[acyl-carrier protein] in the cytosol. Acyl-[acyl-carrier protein]:NADP+ oxidoreductase (A-specific) (EC 1.3.1.39, 1.3.1.10), encoded by k141_205133_525_1280.
- H+ + NADH + (2E)-Octadecenoyl-[acp] => NAD + Stearoyl-[acyl-carrier protein] in the cytosol. rxn07579 (EC 1.3.1.9), encoded by k141_205133_522_1286.
- H+ + NADH + trans-3-cis-5-dodecenoyl-[acyl-carrier protein] <=> NAD + cis-dodec-5-enoyl-[acyl-carrier protein] in the cytosol. enoyl-[acyl-carrier-protein] reductase (NADH) (n-C12:1) (EC 1.3.1.9), encoded by k141_205133_522_1286.
- H+ + NADPH + trans-3-cis-5-dodecenoyl-[acyl-carrier protein] <=> NADP + cis-dodec-5-enoyl-[acyl-carrier protein] in the cytosol. enoyl-[acyl-carrier-protein] reductase (NADPH) (n-C12:1) (EC 1.3.1.39, 1.3.1.10), encoded by k141_205133_525_1280.
- H+ + NADH + trans-3-cis-7-myristoleoyl-[acyl-carrier protein] <=> NAD + Tetradecenoyl-ACP in the cytosol. enoyl-[acyl-carrier-protein] reductase (NADH) (n-C14:1) (EC 1.3.1.9), encoded by k141_205133_522_1286.
- H+ + NADPH + trans-3-cis-7-myristoleoyl-[acyl-carrier protein] <=> NADP + Tetradecenoyl-ACP in the cytosol. enoyl-[acyl-carrier-protein] reductase (NADPH) (n-C14:1) (EC 1.3.1.39, 1.3.1.10), encoded by k141_205133_525_1280.
- H+ + NADH + (2E)-Hexadecenoyl-[acp] => NAD + Palmitoyl-ACP in the cytosol. trans hexadecenoyl-[acp] reductase (EC 1.3.1.9), encoded by k141_205133_522_1286.
- H+ + NADPH + (2E)-Hexadecenoyl-[acp] <=> NADP + Palmitoyl-ACP in the cytosol. trans hexadecenoyl-[acp] reductase (NADPH, B-specific) (EC 1.3.1.39, 1.3.1.10), encoded by k141_205133_525_1280.
- H+ + NADH + trans-3-cis-9-palmitoleoyl-[acyl-carrier protein] <=> NAD + Hexadecenoyl-ACP in the cytosol. enoyl-[acyl-carrier-protein] reductase (NADH) (n-C16:1) (EC 1.3.1.9), encoded by k141_205133_522_1286.
- H+ + NADPH + trans-3-cis-9-palmitoleoyl-[acyl-carrier protein] <=> NADP + Hexadecenoyl-ACP in the cytosol. enoyl-[acyl-carrier-protein] reductase (NADPH) (n-C16:1) (EC 1.3.1.39, 1.3.1.10), encoded by k141_205133_525_1280.
- H+ + NADH + trans-3-cis-11-vacceoyl-[acyl-carrier protein] <=> NAD + Octadecenoyl-ACP in the cytosol. enoyl-[acyl-carrier-protein] reductase (NADH) (n-C18:1) (EC 1.3.1.9), encoded by k141_205133_522_1286.
- H+ + NADPH + trans-3-cis-11-vacceoyl-[acyl-carrier protein] <=> NADP + Octadecenoyl-ACP in the cytosol. enoyl-[acyl-carrier-protein] reductase (NADPH) (n-C18:1) (EC 1.3.1.39, 1.3.1.10), encoded by k141_205133_525_1280.

Genes: k141_205133_522_1286, k141_205133_525_1280, k141_2236_2363_219

Subsystem: anteiso-branched-chain fatty acid biosynthesis